BUTANOATE METABOLISM in an organism or community that the file does not name
Subsystem of reduced_model_S34 (LewisLabUCSD/iCHO3K), a genome-scale metabolic model of an organism or community that the file does not name. It holds 5 reactions and 10 genes.

reaction | equation | compartment | EC | gene rule | PMID
ACOAD1fm: Butanoyl-CoA:oxygen 2-oxidoreductase | FAD + butanoyl-coa -> FADH2 + crotonoyl-coa | mitochondrion | 1.3.3.6, 1.3.8.1, 1.3.8.7 | Acads or Acadm or Acadsb or Acad11 or Acad9 | -
3HBCDm: 3-hydroxybutyryl-CoA dehydratase, mitochondrial | h2o + crotonoyl-coa <-> (r)-3-hydroxybutanoyl-coa(4-) | mitochondrion | 4.2.1.55 | Echdc2 | -
BDHm: (R)-3-Hydroxybutanoate:NAD+ oxidoreductase | NAD+ + (r)-3-hydroxybutanoate <-> H+ + NADH + acetoacetate | mitochondrion | 1.1.1.30 | Bdh1 or Bdh1 | -
HGDm: 2-Hydroxyglutarate:(acceptor) 2-oxidoreductase | FAD + 2-hydroxyglutarate -> 2-oxoglutarate + FADH2 | mitochondrion | 1.1.99.2 | L2hgdh or D2hgdh | -
HMR_0719 | H+ + NADH + 2-oxoglutarate -> NAD+ + 2-hydroxyglutarate | cytosol | - | Phgdh | -

Genes: Acads, Acadm, Acadsb, Acad11, Acad9, Echdc2, Bdh1, L2hgdh, D2hgdh, Phgdh